Metabolic pathways - Nitrospira moscoviensis (part 3 of 7)
KEGG pathway nmv01100
Organism: Nitrospira moscoviensis (Prokaryotes > Bacteria > Nitrospirota > Nitrospira)
Genes are placed on KEGG's reference pathway by orthology. The organism may not use every step.

[Proline biosynthesis, glutamate => proline (module M00015, complete in this genome)]
4. (S)-1-Pyrroline-5-carboxylate <=> L-Proline. L-Proline + NADP+ <=> (S)-1-Pyrroline-5-carboxylate + NADPH + H+ (R01251, EC 1.5.1.2). Catalysed by pyrroline-5-carboxylate reductase: proC (NITMOv2_0631).

[Coenzyme A biosynthesis, pantothenate => CoA (module M00120, complete in this genome)]
1. Pantothenate <=> D-4'-Phosphopantothenate. ATP + Pantothenate <=> ADP + D-4'-Phosphopantothenate (R03018, EC 2.7.1.33). Catalysed by type III pantothenate kinase: coaX (NITMOv2_2474).
2. D-4'-Phosphopantothenate <=> (R)-4'-Phosphopantothenoyl-L-cysteine. Reaction R04230 or R04231. No gene is listed for this step.
3. (R)-4'-Phosphopantothenoyl-L-cysteine <=> Pantetheine 4'-phosphate. Reaction R03269. No gene is listed for this step.
4. Pantetheine 4'-phosphate <=> Dephospho-CoA. ATP + Pantetheine 4'-phosphate <=> Diphosphate + Dephospho-CoA (R03035, EC 2.7.7.3). Catalysed by pantetheine-phosphate adenylyltransferase: coaD (NITMOv2_2052).
5. Dephospho-CoA <=> CoA. ATP + Dephospho-CoA <=> ADP + CoA (R00130, EC 2.7.1.24). Catalysed by dephospho-CoA kinase: coaE (NITMOv2_0993).

[Pyruvate oxidation, pyruvate => acetyl-CoA (module M00307, complete in this genome)]
1. Pyruvate + Thiamin diphosphate => 2-(alpha-Hydroxyethyl)thiamine diphosphate. Pyruvate + Thiamin diphosphate <=> 2-(alpha-Hydroxyethyl)thiamine diphosphate + CO2 (R00014, EC 1.2.4.1, 2.2.1.6). Catalysed by pyruvate dehydrogenase E1 component: pdhA (NITMOv2_4048); acetolactate synthase I/II/III large subunit: ilvI, NITMOv2_4047; acetolactate synthase I/III small subunit: ilvH.
2. 2-(alpha-Hydroxyethyl)thiamine diphosphate + Enzyme N6-(lipoyl)lysine <=> [Dihydrolipoyllysine-residue acetyltransferase] S-acetyldihydrolipoyllysine + Thiamin diphosphate (R03270, EC 1.2.4.1). Catalysed by pyruvate dehydrogenase E1 component: pdhA.
3. [Dihydrolipoyllysine-residue acetyltransferase] S-acetyldihydrolipoyllysine => Acetyl-CoA + Enzyme N6-(dihydrolipoyl)lysine. Acetyl-CoA + Enzyme N6-(dihydrolipoyl)lysine <=> CoA + [Dihydrolipoyllysine-residue acetyltransferase] S-acetyldihydrolipoyllysine (R02569, EC 2.3.1.12). Catalysed by pyruvate dehydrogenase E2 component (dihydrolipoyllysine-residue acetyltransferase): aceF (NITMOv2_4049).
* Alternative to steps 1-3: Pyruvate <=> Acetyl-CoA. Pyruvate + CoA + NAD+ <=> Acetyl-CoA + CO2 + NADH + H+ (R00209, EC 1.2.1.104). Catalysed by pyruvate dehydrogenase E1 component: pdhA; dihydrolipoyl dehydrogenase: lpd; pyruvate dehydrogenase E2 component (dihydrolipoyllysine-residue acetyltransferase): aceF. Alternatively: 2 Reduced ferredoxin + Acetyl-CoA + CO2 + 2 H+ <=> 2 Oxidized ferredoxin + Pyruvate + CoA (R01196, EC 1.2.7.1). Catalysed by pyruvate ferredoxin oxidoreductase alpha subunit: forA (NITMOv2_0682), porA (NITMOv2_0814); pyruvate ferredoxin oxidoreductase beta subunit: forB (NITMOv2_0678), porB (NITMOv2_0813), forB (NITMOv2_1906); pyruvate ferredoxin oxidoreductase delta subunit: porE (NITMOv2_0811); pyruvate ferredoxin oxidoreductase gamma subunit: forC (NITMOv2_0679), porC (NITMOv2_0812).
4. Enzyme N6-(dihydrolipoyl)lysine <=> Enzyme N6-(lipoyl)lysine. Enzyme N6-(dihydrolipoyl)lysine + NAD+ <=> Enzyme N6-(lipoyl)lysine + NADH + H+ (R07618, EC 1.8.1.4). Catalysed by dihydrolipoyl dehydrogenase: lpd.

[Phosphatidylcholine (PC) biosynthesis, PE => PC (module M00091, complete in this genome)]
1. Phosphatidylethanolamine <=> Phosphatidyl-N-methylethanolamine. S-Adenosyl-L-methionine + Phosphatidylethanolamine <=> S-Adenosyl-L-homocysteine + Phosphatidyl-N-methylethanolamine (R02056, EC 2.1.1.17). Catalysed by phosphatidylethanolamine/phosphatidyl-N-methylethanolamine N-methyltransferase: pmtA (NITMOv2_0425).
2. Phosphatidyl-N-methylethanolamine <=> Phosphatidyl-N-dimethylethanolamine. S-Adenosyl-L-methionine + Phosphatidyl-N-methylethanolamine <=> S-Adenosyl-L-homocysteine + Phosphatidyl-N-dimethylethanolamine (R03424, EC 2.1.1.71). Catalysed by phosphatidylethanolamine/phosphatidyl-N-methylethanolamine N-methyltransferase: pmtA.
3. Phosphatidyl-N-dimethylethanolamine <=> Phosphatidylcholine. S-Adenosyl-L-methionine + Phosphatidyl-N-dimethylethanolamine <=> S-Adenosyl-L-homocysteine + Phosphatidylcholine (R01320, EC 2.1.1.71). Catalysed by phosphatidylethanolamine/phosphatidyl-N-methylethanolamine N-methyltransferase: pmtA.

[Phosphatidylethanolamine (PE) biosynthesis, PA => PS => PE (module M00093, complete in this genome)]
1. Phosphatidate <=> CDP-diacylglycerol. CTP + Phosphatidate <=> Diphosphate + CDP-diacylglycerol (R01799, EC 2.7.7.41). Catalysed by phosphatidate cytidylyltransferase: ynbB (NITMOv2_1073), cdsA (NITMOv2_1410).
2. CDP-diacylglycerol <=> Phosphatidylserine. CDP-diacylglycerol + L-Serine <=> CMP + Phosphatidylserine (R01800, EC 2.7.8.8). Catalysed by CDP-diacylglycerol---serine O-phosphatidyltransferase: pssA (NITMOv2_0857).
3. Phosphatidylserine <=> Phosphatidylethanolamine. Phosphatidylserine <=> Phosphatidylethanolamine + CO2 (R02055, EC 4.1.1.65). Catalysed by phosphatidylserine decarboxylase: psd (NITMOv2_0856).

[GDP-Man biosynthesis, Fru-6P => GDP-Man (module M01000, complete in this genome)]
1. D-Fructose 6-phosphate <=> D-Mannose 6-phosphate. D-Mannose 6-phosphate <=> D-Fructose 6-phosphate (R00772, EC 5.3.1.8). Catalysed by mannose-1-phosphate guanylyltransferase / mannose-6-phosphate isomerase: cpsB (NITMOv2_3477).
2. D-Mannose 6-phosphate <=> D-Mannose 1-phosphate (R01818, EC 5.4.2.8). Catalysed by phosphomannomutase / phosphoglucomutase: manB_pgm.
3. D-Mannose 1-phosphate <=> GDP-mannose. GTP + D-Mannose 1-phosphate <=> Diphosphate + GDP-mannose (R00885, EC 2.7.7.13). Catalysed by mannose-1-phosphate guanylyltransferase: NITMOv2_3740; mannose-1-phosphate guanylyltransferase: NITMOv2_2993; mannose-1-phosphate guanylyltransferase / mannose-6-phosphate isomerase: cpsB.

[Cysteine biosynthesis, serine => cysteine (module M00021, complete in this genome)]
1. L-Serine <=> O-Acetyl-L-serine. L-Serine + Acetyl-CoA <=> O-Acetyl-L-serine + CoA (R00586, EC 2.3.1.30). Catalysed by serine O-acetyltransferase: cysE (NITMOv2_3467).
2. O-Acetyl-L-serine + Hydrogen sulfide <=> L-Cysteine. O-Acetyl-L-serine + Hydrogen sulfide <=> L-Cysteine + Acetate (R00897, EC 2.5.1.47). Catalysed by cysteine synthase: cysK (NITMOv2_2397).

[Proline degradation, proline => glutamate (module M00970, complete in this genome)]
1. L-Proline <=> (S)-1-Pyrroline-5-carboxylate. L-Proline + Quinone <=> (S)-1-Pyrroline-5-carboxylate + Hydroquinone (R01253, EC 1.5.5.2). Catalysed by RHH-type transcriptional regulator, proline utilization regulon repressor / proline dehydrogenase / delta 1-pyrroline-5-carboxylate dehydrogenase: putA (NITMOv2_2067).
2. (S)-1-Pyrroline-5-carboxylate <=> L-Glutamate 5-semialdehyde. L-Glutamate 5-semialdehyde <=> (S)-1-Pyrroline-5-carboxylate + H2O (R03314). Non-enzymatic.
3. L-Glutamate 5-semialdehyde <=> L-Glutamate. L-Glutamate 5-semialdehyde + NADP+ + H2O <=> L-Glutamate + NADPH + H+ (R13148, EC 1.2.1.88). Catalysed by RHH-type transcriptional regulator, proline utilization regulon repressor / proline dehydrogenase / delta 1-pyrroline-5-carboxylate dehydrogenase: putA.

[GDP-L-Fuc biosynthesis, GDP-Man => GDP-L-Fuc (module M01016, complete in this genome)]
1. GDP-mannose <=> GDP-4-dehydro-6-deoxy-D-mannose. GDP-mannose <=> GDP-4-dehydro-6-deoxy-D-mannose + H2O (R00888, EC 4.2.1.47). Catalysed by GDPmannose 4,6-dehydratase: gmd (NITMOv2_2161), MUR (NITMOv2_3501), gmd (NITMOv2_3509).
2. GDP-4-dehydro-6-deoxy-D-mannose <=> GDP-L-fucose. GDP-L-fucose + NADP+ <=> GDP-4-dehydro-6-deoxy-D-mannose + NADPH + H+ (R05692, EC 1.1.1.271). Catalysed by GDP-L-fucose synthase: NITMOv2_2160.

[UDP-GlcA/GalA biosynthesis, UDP-Glc => UDP-GlcA => UDP-GalA (module M00999, complete in this genome)]
1. UDP-glucose <=> UDP-glucuronate. UDP-glucose + H2O + 2 NAD+ <=> UDP-glucuronate + 2 NADH + 2 H+ (R00286, EC 1.1.1.22). Catalysed by UDPglucose 6-dehydrogenase: udg (NITMOv2_4494).
2. UDP-glucuronate <=> UDP-D-galacturonate (R01385, EC 5.1.3.6). Catalysed by UDP-glucuronate 4-epimerase: NITMOv2_4523.

[Cobalamin biosynthesis, anaerobic, uroporphyrinogen III => sirohydrochlorin => cobyrinate a,c-diamide (module M00924, partly present)]
1. Uroporphyrinogen III <=> Precorrin 2. 2 S-Adenosyl-L-methionine + Uroporphyrinogen III <=> 2 S-Adenosyl-L-homocysteine + Precorrin 2 (R03194, EC 2.1.1.107). Catalysed by uroporphyrinogen III methyltransferase / synthase: cobA_hemD (NITMOv2_1602), hemD (NITMOv2_1774).
2. Precorrin 2 <=> Sirohydrochlorin. Precorrin 2 + NAD+ <=> Sirohydrochlorin + NADH + H+ (R03947, EC 1.3.1.76). Catalysed by precorrin-2 dehydrogenase: NITMOv2_1745.
3. Sirohydrochlorin <=> Cobalt-sirohydrochlorin. Sirohydrochlorin + Cobalt ion <=> Cobalt-sirohydrochlorin + 2 H+ (R05807, EC 4.99.1.3). Catalysed by sirohydrochlorin cobaltochelatase: NITMOv2_0146, cbiX (NITMOv2_1590).
4. Cobalt-sirohydrochlorin <=> Cobalt-factor III. Cobalt-sirohydrochlorin + S-Adenosyl-L-methionine <=> Cobalt-factor III + S-Adenosyl-L-homocysteine (R05808, EC 2.1.1.151). Catalysed by precorrin-2/cobalt-factor-2 C20-methyltransferase: cobI (NITMOv2_1597).
5. Cobalt-factor III <=> Cobalt-precorrin 4. S-Adenosyl-L-methionine + Cobalt-factor III + Reduced acceptor <=> S-Adenosyl-L-homocysteine + Cobalt-precorrin 4 + Acceptor (R11580, EC 2.1.1.272). Catalysed by precorrin-3B C17-methyltransferase / cobalt-factor III methyltransferase: cbiH (NITMOv2_1599).
6. Cobalt-precorrin 4 <=> Cobalt-precorrin 5A. Cobalt-precorrin 4 + S-Adenosyl-L-methionine <=> Cobalt-precorrin 5A + S-Adenosyl-L-homocysteine (R05810, EC 2.1.1.271). Catalysed by precorrin-4/cobalt-precorrin-4 C11-methyltransferase: cobM (NITMOv2_1601).
7. Cobalt-precorrin 5A <=> Cobalt-precorrin 5B. Cobalt-precorrin 5A + H2O <=> Cobalt-precorrin 5B + Acetaldehyde (R07772, EC 3.7.1.12). Catalysed by cobalt-precorrin 5A hydrolase: cbiG (NITMOv2_1598).
8. Cobalt-precorrin 5B <=> Cobalt-precorrin 6. Cobalt-precorrin 5B + S-Adenosyl-L-methionine <=> Cobalt-precorrin 6 + S-Adenosyl-L-homocysteine (R07773, EC 2.1.1.195). Catalysed by cobalt-precorrin-5B (C1)-methyltransferase: NITMOv2_1594.
9. Cobalt-precorrin 6 <=> Cobalt-dihydro-precorrin 6. Reaction R05812. No gene is listed for this step.
10. Cobalt-dihydro-precorrin 6 <=> Cobalt-precorrin 7. Cobalt-dihydro-precorrin 6 + S-Adenosyl-L-methionine <=> Cobalt-precorrin 7 + S-Adenosyl-L-homocysteine + CO2 (R07774, EC 2.1.1.196). Catalysed by precorrin-6B C5,15-methyltransferase / cobalt-precorrin-6B C5,C15-methyltransferase: cobL (NITMOv2_1596).
11. Cobalt-precorrin 7 <=> Cobalt-precorrin 8. Cobalt-precorrin 7 + S-Adenosyl-L-methionine <=> Cobalt-precorrin 8 + S-Adenosyl-L-homocysteine (R07775, EC 2.1.1.289). Catalysed by precorrin-6B C5,15-methyltransferase / cobalt-precorrin-6B C5,C15-methyltransferase: cobL.
12. Cobalt-precorrin 8 <=> Cobyrinate (R05814, EC 5.4.99.60). Catalysed by precorrin-8X/cobalt-precorrin-8 methylmutase: cbiC (NITMOv2_1595).
13. Cobyrinate <=> Cob(II)yrinate a,c diamide. Cobyrinate + 2 L-Glutamine + 2 ATP + 2 H2O <=> Cob(II)yrinate a,c diamide + 2 L-Glutamate + 2 ADP + 2 Orthophosphate (R05815, EC 6.3.5.11). Catalysed by cobyrinic acid a,c-diamide synthase: cobB (NITMOv2_1604), cbiA (NITMOv2_1831).

[Reductive citrate cycle (Arnon-Buchanan cycle) (module M00173, partly present)]
1. Acetyl-CoA <=> Pyruvate. Reaction R01196 (forA, porA, forB, porB, porE, forC, porC), as in the alternative to steps 1-3 of module M00307.
2. Pyruvate <=> Phosphoenolpyruvate. ATP + Pyruvate + Orthophosphate <=> AMP + Phosphoenolpyruvate + Diphosphate (R00206, EC 2.7.9.1). Catalysed by pyruvate, orthophosphate dikinase: ppdK (NITMOv2_3191).
3. Phosphoenolpyruvate <=> Oxaloacetate. Reaction R00345. No gene is listed for this step.
* Alternative to steps 2-3: Pyruvate <=> Oxaloacetate. ATP + Pyruvate + HCO3- <=> ADP + Orthophosphate + Oxaloacetate (R00344, EC 6.4.1.1). Catalysed by pyruvate carboxylase subunit A: pycA (NITMOv2_1096); pyruvate carboxylase subunit B: pycB (NITMOv2_1095).
4. Oxaloacetate <=> (S)-Malate. Reaction R00342 (mdh), as in step 8 of module M00982.
5. (S)-Malate <=> Fumarate. Reaction R01082 (fumC), as in step 7 of module M00982.
6. Fumarate <=> Succinate. Reaction R02164 (sdhA, sdhB, sdhC), as in step 6 of module M00982.
7. Succinate <=> Succinyl-CoA. ATP + Succinate + CoA <=> ADP + Orthophosphate + Succinyl-CoA (R00405, EC 6.2.1.5). Catalysed by succinyl-CoA synthetase alpha subunit: sucD (NITMOv2_0697); succinyl-CoA synthetase beta subunit: sucC (NITMOv2_0696).
8. Succinyl-CoA <=> 2-Oxoglutarate. Reaction R01197. No gene is listed for this step.
9. 2-Oxoglutarate <=> Isocitrate. Reaction R00267 (idh), as in step 3 of module M00010.
10. Isocitrate <=> cis-Aconitate. Reaction R01900 (acnA), as in step 2 of module M00010.
11. cis-Aconitate <=> Citrate. Reaction R01325 (acnA), as in step 2 of module M00010.
12. Citrate <=> (3S)-Citryl-CoA. Reaction R01322. No gene is listed for this step.
13. (3S)-Citryl-CoA <=> Oxaloacetate + Acetyl-CoA. Reaction R00354. No gene is listed for this step.
* Alternative to steps 12-13: Citrate <=> Acetyl-CoA. ATP + Citrate + CoA <=> ADP + Orthophosphate + Acetyl-CoA + Oxaloacetate (R00352, EC 2.3.3.8). Catalysed by ATP-citrate lyase alpha-subunit: aclA (NITMOv2_0691); ATP-citrate lyase beta-subunit: aclB (NITMOv2_0690).

[Reductive pentose phosphate cycle (Calvin cycle) (module M00165, partly present)]
1. CO2 + D-Ribulose 1,5-bisphosphate <=> 3-Phospho-D-glycerate. Reaction R00024. No gene is listed for this step.
2. 3-Phospho-D-glycerate <=> 3-Phospho-D-glyceroyl phosphate. Reaction R01512 (pgk), as in step 7 of module M00001.
3. 3-Phospho-D-glyceroyl phosphate <=> D-Glyceraldehyde 3-phosphate. Reaction R01061 (gapA), as in step 6 of module M00001.
4. D-Glyceraldehyde 3-phosphate <=> Glycerone phosphate. Reaction R01015 (tpiA), as in step 5 of module M00001.
5. D-Glyceraldehyde 3-phosphate + Glycerone phosphate <=> D-Fructose 1,6-bisphosphate. Reaction R01068 (fbaB), as in step 4 of module M00001.
6. D-Fructose 1,6-bisphosphate <=> D-Fructose 6-phosphate. D-Fructose 1,6-bisphosphate + H2O <=> D-Fructose 6-phosphate + Orthophosphate (R00762, EC 3.1.3.11). Catalysed by fructose-1,6-bisphosphatase I: fbp (NITMOv2_3474).
7. D-Fructose 6-phosphate + D-Glyceraldehyde 3-phosphate <=> D-Erythrose 4-phosphate + D-Xylulose 5-phosphate. Reaction R01067 (Tktl), as in step 8 of module M00004.
8. D-Erythrose 4-phosphate + Glycerone phosphate <=> Sedoheptulose 1,7-bisphosphate. Sedoheptulose 1,7-bisphosphate <=> Glycerone phosphate + D-Erythrose 4-phosphate (R01829, EC 4.1.2.13). Catalysed by fructose-bisphosphate aldolase, class I: fbaB.
9. From the product of step 7: D-Erythrose 4-phosphate + D-Fructose 6-phosphate <=> Sedoheptulose 7-phosphate + D-Glyceraldehyde 3-phosphate. Reaction R08575 (tal), as in step 7 of module M00004.
10. From the product of step 8: Sedoheptulose 1,7-bisphosphate <=> Sedoheptulose 7-phosphate. Reaction R01845. No gene is listed for this step.
11. Sedoheptulose 7-phosphate + D-Glyceraldehyde 3-phosphate <=> D-Ribose 5-phosphate + D-Xylulose 5-phosphate. Reaction R01641 (Tktl), as in step 6 of module M00004.
12. D-Ribose 5-phosphate <=> D-Ribulose 5-phosphate. Reaction R01056 (rpiA), as in step 5 of module M00004.
13. From the product of step 11: D-Xylulose 5-phosphate <=> D-Ribulose 5-phosphate. Reaction R01529 (cbbE), as in step 4 of module M00004.
14. D-Ribulose 5-phosphate <=> D-Ribulose 1,5-bisphosphate. Reaction R01523. No gene is listed for this step.

[Tetrahydrofolate biosynthesis, GTP => THF (module M00126, partly present)]
1. GTP <=> Formamidopyrimidine nucleoside triphosphate. Reaction R00428 (folE), as in step 1 of module M00988.
2. Formamidopyrimidine nucleoside triphosphate <=> 2,5-Diaminopyrimidine nucleoside triphosphate. Reaction R05046 (folE), as in step 2 of module M00988.
3. 2,5-Diaminopyrimidine nucleoside triphosphate <=> 2,5-Diamino-6-(5'-triphosphoryl-3',4'-trihydroxy-2'-oxopentyl)-amino-4-oxopyrimidine. Reaction R05048 (folE), as in step 3 of module M00988.
4. 2,5-Diamino-6-(5'-triphosphoryl-3',4'-trihydroxy-2'-oxopentyl)-amino-4-oxopyrimidine <=> 7,8-Dihydroneopterin 3'-triphosphate. Reaction R04639 (folE), as in step 4 of module M00988.
5. 7,8-Dihydroneopterin 3'-triphosphate <=> Dihydroneopterin phosphate. Reaction R04638. No gene is listed for this step.
6. Dihydroneopterin phosphate <=> 7,8-Dihydroneopterin. Reaction R04621. No gene is listed for this step.
* Alternative to steps 5-6: 7,8-Dihydroneopterin 3'-triphosphate <=> 7,8-Dihydroneopterin. 7,8-Dihydroneopterin 3'-triphosphate + 3 H2O <=> 7,8-Dihydroneopterin + 3 Orthophosphate (R04620, EC 3.1.3.1). Catalysed by alkaline phosphatase D: NITMOv2_0926.
7. 7,8-Dihydroneopterin <=> 6-(Hydroxymethyl)-7,8-dihydropterin. Reaction R03504. No gene is listed for this step.
8. 6-(Hydroxymethyl)-7,8-dihydropterin <=> 6-Hydroxymethyl-7,8-dihydropterin diphosphate. ATP + 6-(Hydroxymethyl)-7,8-dihydropterin <=> AMP + 6-Hydroxymethyl-7,8-dihydropterin diphosphate (R03503, EC 2.7.6.3). Catalysed by 2-amino-4-hydroxy-6-hydroxymethyldihydropteridine diphosphokinase: folK (NITMOv2_0419).
9. From the product of step 7: 6-(Hydroxymethyl)-7,8-dihydropterin <=> Dihydropteroate. 6-(Hydroxymethyl)-7,8-dihydropterin + 4-Aminobenzoate <=> Dihydropteroate + H2O (R03066, EC 2.5.1.15). Catalysed by dihydropteroate synthase: folP (NITMOv2_1781).
10. From the product of step 8: 6-Hydroxymethyl-7,8-dihydropterin diphosphate <=> Dihydropteroate. 6-Hydroxymethyl-7,8-dihydropterin diphosphate + 4-Aminobenzoate <=> Diphosphate + Dihydropteroate (R03067, EC 2.5.1.15). Catalysed by dihydropteroate synthase: folP.
11. Dihydropteroate <=> Dihydrofolate. ATP + Dihydropteroate + L-Glutamate <=> ADP + Orthophosphate + Dihydrofolate (R02237, EC 6.3.2.12, 6.3.2.17). Catalysed by dihydrofolate synthase / folylpolyglutamate synthase: folC (NITMOv2_1442), NITMOv2_2962, NITMOv2_3290.
12. Dihydrofolate <=> Tetrahydrofolate. Reaction R00936 or R00939. No gene is listed for this step.

[Histidine biosynthesis, PRPP => histidine (module M00026, partly present)]
1. 5-Phospho-alpha-D-ribose 1-diphosphate <=> 1-(5-Phospho-D-ribosyl)-ATP. 1-(5-Phospho-D-ribosyl)-ATP + Diphosphate <=> ATP + 5-Phospho-alpha-D-ribose 1-diphosphate (R01071, EC 2.4.2.17). Catalysed by ATP phosphoribosyltransferase: hisG (NITMOv2_0824); ATP phosphoribosyltransferase regulatory subunit: hisZ (NITMOv2_3775).
2. 1-(5-Phospho-D-ribosyl)-ATP <=> Phosphoribosyl-AMP. 1-(5-Phospho-D-ribosyl)-ATP + H2O <=> Phosphoribosyl-AMP + Diphosphate (R04035, EC 3.6.1.31). Catalysed by phosphoribosyl-AMP cyclohydrolase / phosphoribosyl-ATP pyrophosphohydrolase: hisI (NITMOv2_0844).
3. Phosphoribosyl-AMP <=> 5-(5-Phospho-D-ribosylaminoformimino)-1-(5-phosphoribosyl)-imidazole-4-carboxamide. Phosphoribosyl-AMP + H2O <=> 5-(5-Phospho-D-ribosylaminoformimino)-1-(5-phosphoribosyl)-imidazole-4-carboxamide (R04037, EC 3.5.4.19). Catalysed by phosphoribosyl-AMP cyclohydrolase / phosphoribosyl-ATP pyrophosphohydrolase: hisI.
4. 5-(5-Phospho-D-ribosylaminoformimino)-1-(5-phosphoribosyl)-imidazole-4-carboxamide <=> N-(5'-Phospho-D-1'-ribulosylformimino)-5-amino-1-(5''-phospho-D-ribosyl)-4-imidazolecarboxamide (R04640, EC 5.3.1.16). Catalysed by phosphoribosylformimino-5-aminoimidazole carboxamide ribotide isomerase: hisA (NITMOv2_0842).
5. N-(5'-Phospho-D-1'-ribulosylformimino)-5-amino-1-(5''-phospho-D-ribosyl)-4-imidazolecarboxamide <=> D-erythro-1-(Imidazol-4-yl)glycerol 3-phosphate. N-(5'-Phospho-D-1'-ribulosylformimino)-5-amino-1-(5''-phospho-D-ribosyl)-4-imidazolecarboxamide + L-Glutamine <=> D-erythro-1-(Imidazol-4-yl)glycerol 3-phosphate + 1-(5'-Phosphoribosyl)-5-amino-4-imidazolecarboxamide + L-Glutamate (R04558, EC 4.3.2.10). Catalysed by imidazole glycerol-phosphate synthase subunit HisF: hisF (NITMOv2_0843); imidazole glycerol-phosphate synthase subunit HisH: hisH (NITMOv2_0840).
6. D-erythro-1-(Imidazol-4-yl)glycerol 3-phosphate <=> 3-(Imidazol-4-yl)-2-oxopropyl phosphate. D-erythro-1-(Imidazol-4-yl)glycerol 3-phosphate <=> 3-(Imidazol-4-yl)-2-oxopropyl phosphate + H2O (R03457, EC 4.2.1.19). Catalysed by imidazoleglycerol-phosphate dehydratase: hisB (NITMOv2_0826).
7. 3-(Imidazol-4-yl)-2-oxopropyl phosphate <=> L-Histidinol phosphate. L-Histidinol phosphate + 2-Oxoglutarate <=> 3-(Imidazol-4-yl)-2-oxopropyl phosphate + L-Glutamate (R03243, EC 2.6.1.9). Catalysed by histidinol-phosphate aminotransferase: hisC (NITMOv2_0353).
8. L-Histidinol phosphate <=> L-Histidinol. Reaction R03013. No gene is listed for this step.
9. L-Histidinol <=> L-Histidinal. L-Histidinol + NAD+ <=> L-Histidinal + NADH + H+ (R03012, EC 1.1.1.23). Catalysed by histidinol dehydrogenase: hisD (NITMOv2_0825).
10. L-Histidinal <=> L-Histidine. L-Histidinal + H2O + NAD+ <=> L-Histidine + NADH + H+ (R01163, EC 1.1.1.23). Catalysed by histidinol dehydrogenase: hisD.

[Heme biosynthesis, plants and bacteria, glutamate => heme (module M00121, partly present)]
1. L-Glutamate <=> L-Glutamyl-tRNA(Glu). tRNA(Glu) + L-Glutamate + ATP <=> L-Glutamyl-tRNA(Glu) + Diphosphate + AMP (R05578, EC 6.1.1.17). Catalysed by glutamyl-tRNA synthetase: gltX (NITMOv2_4315).
2. L-Glutamyl-tRNA(Glu) <=> (S)-4-Amino-5-oxopentanoate. L-Glutamyl-tRNA(Glu) + NADPH + H+ <=> (S)-4-Amino-5-oxopentanoate + tRNA(Glu) + NADP+ (R04109, EC 1.2.1.70). Catalysed by glutamyl-tRNA reductase: hemA (NITMOv2_1772).
3. (S)-4-Amino-5-oxopentanoate <=> 5-Aminolevulinate. 5-Aminolevulinate <=> (S)-4-Amino-5-oxopentanoate (R02272, EC 5.4.3.8). Catalysed by glutamate-1-semialdehyde 2,1-aminomutase: hemL (NITMOv2_4611), NITMOv2_4746.
4. 5-Aminolevulinate <=> Porphobilinogen. 2 5-Aminolevulinate <=> Porphobilinogen + 2 H2O (R00036, EC 4.2.1.24). Catalysed by porphobilinogen synthase: hemB (NITMOv2_1776).
5. Porphobilinogen <=> Hydroxymethylbilane. 4 Porphobilinogen + H2O <=> Hydroxymethylbilane + 4 Ammonia (R00084, EC 2.5.1.61). Catalysed by hydroxymethylbilane synthase: hemC (NITMOv2_1773).
6. Hydroxymethylbilane <=> Uroporphyrinogen III. Hydroxymethylbilane <=> Uroporphyrinogen III + H2O (R03165, EC 4.2.1.75). Catalysed by uroporphyrinogen-III synthase: NITMOv2_4528; uroporphyrinogen III methyltransferase / synthase: cobA_hemD, hemD.
7. Uroporphyrinogen III <=> Coproporphyrinogen III. Uroporphyrinogen III <=> Coproporphyrinogen III + 4 CO2 (R03197, EC 4.1.1.37). Catalysed by uroporphyrinogen decarboxylase: hemE (NITMOv2_1105).
8. Coproporphyrinogen III <=> Protoporphyrinogen IX. Reaction R03220 or R06895. No gene is listed for this step.
9. Protoporphyrinogen IX <=> Protoporphyrin. Protoporphyrinogen IX + 3 Oxygen <=> Protoporphyrin + 3 Hydrogen peroxide (R03222, EC 1.3.3.4). Catalysed by protoporphyrinogen/coproporphyrinogen III oxidase: hemY (NITMOv2_1107).
10. Protoporphyrin <=> Heme. Protoporphyrin + Fe2+ <=> Heme + 2 H+ (R00310, EC 4.98.1.1). Catalysed by protoporphyrin/coproporphyrin ferrochelatase: hemH (NITMOv2_1106).

[Cobalamin biosynthesis, cobyrinate a,c-diamide => cobalamin (module M00122, partly present)]
1. Cob(II)yrinate a,c diamide <=> Adenosyl cobyrinate a,c diamide. 2 ATP + 2 Cob(II)yrinate a,c diamide + [Reduced NADPH---hemoprotein reductase] <=> 2 Triphosphate + 2 Adenosyl cobyrinate a,c diamide + [Oxidized NADPH---hemoprotein reductase] (R12184, EC 2.5.1.17). Catalysed by cob(I)alamin adenosyltransferase: yvqK (NITMOv2_1835); cob(I)alamin adenosyltransferase: cobO (NITMOv2_1832).
2. Adenosyl cobyrinate a,c diamide <=> Adenosyl cobyrinate hexaamide. Adenosyl cobyrinate a,c diamide + 4 L-Glutamine + 4 ATP + 4 H2O <=> Adenosyl cobyrinate hexaamide + 4 L-Glutamate + 4 Orthophosphate + 4 ADP (R05225, EC 6.3.5.10). Catalysed by adenosylcobyric acid synthase: cobQ (NITMOv2_1611), cobQ (NITMOv2_1842).
3. Adenosyl cobyrinate hexaamide <=> Adenosyl cobinamide. ATP + Adenosyl cobyrinate hexaamide + (R)-1-Aminopropan-2-ol <=> ADP + Orthophosphate + Adenosyl cobinamide (R07302, EC 6.3.1.10). Catalysed by adenosylcobinamide-phosphate synthase: cobD (NITMOv2_1609), cobD (NITMOv2_1839).
4. Adenosyl cobinamide <=> Adenosyl cobinamide phosphate. Adenosyl cobinamide + ATP <=> Adenosyl cobinamide phosphate + ADP (R05221, EC 2.7.1.156). Catalysed by adenosylcobinamide kinase / adenosylcobinamide-phosphate guanylyltransferase: cobP (NITMOv2_1607), cobU (NITMOv2_1836). Alternatively: Adenosyl cobinamide + GTP <=> Adenosyl cobinamide phosphate + GDP (R06558, EC 2.7.1.156). Catalysed by adenosylcobinamide kinase / adenosylcobinamide-phosphate guanylyltransferase: cobP, cobU.
* Alternative to steps 3-4: Adenosyl cobyrinate hexaamide <=> Adenosyl cobinamide phosphate. Adenosyl cobyrinate hexaamide + D-1-Aminopropan-2-ol O-phosphate + ATP <=> Adenosyl cobinamide phosphate + ADP + Orthophosphate (R06529, EC 6.3.1.10). Catalysed by adenosylcobinamide-phosphate synthase: cobD.
5. Adenosyl cobinamide phosphate <=> Adenosine-GDP-cobinamide. Adenosyl cobinamide phosphate + GTP <=> Adenosine-GDP-cobinamide + Diphosphate (R05222, EC 2.7.7.62). Catalysed by adenosylcobinamide kinase / adenosylcobinamide-phosphate guanylyltransferase: cobP, cobU.
6. New starting compound: Dimethylbenzimidazole <=> N1-(5-Phospho-alpha-D-ribosyl)-5,6-dimethylbenzimidazole. Nicotinate D-ribonucleotide + Dimethylbenzimidazole <=> Nicotinate + N1-(5-Phospho-alpha-D-ribosyl)-5,6-dimethylbenzimidazole + H+ (R04148, EC 2.4.2.21). Catalysed by nicotinate-nucleotide--dimethylbenzimidazole phosphoribosyltransferase: cobT (NITMOv2_1608), cobT (NITMOv2_1837).
7. N1-(5-Phospho-alpha-D-ribosyl)-5,6-dimethylbenzimidazole <=> alpha-Ribazole. Reaction R04594. No gene is listed for this step.
8. Adenosine-GDP-cobinamide + alpha-Ribazole <=> Cobamide coenzyme. Cobamide coenzyme + GMP <=> Adenosine-GDP-cobinamide + alpha-Ribazole (R05223, EC 2.7.8.26). Catalysed by adenosylcobinamide-GDP ribazoletransferase: cobS (NITMOv2_1612), cobS (NITMOv2_1838).

[Riboflavin biosynthesis, plants and bacteria, GTP => riboflavin/FMN/FAD (module M00125, partly present)]
1. GTP <=> 2,5-Diamino-6-(5-phospho-D-ribosylamino)pyrimidin-4(3H)-one. GTP + 4 H2O <=> Formate + 2,5-Diamino-6-(5-phospho-D-ribosylamino)pyrimidin-4(3H)-one + 2 Orthophosphate (R00425, EC 3.5.4.25). Catalysed by 3,4-dihydroxy 2-butanone 4-phosphate synthase / GTP cyclohydrolase II: ribBA (NITMOv2_1297).
2. 2,5-Diamino-6-(5-phospho-D-ribosylamino)pyrimidin-4(3H)-one <=> 5-Amino-6-(5'-phosphoribosylamino)uracil. 2,5-Diamino-6-(5-phospho-D-ribosylamino)pyrimidin-4(3H)-one + H2O <=> 5-Amino-6-(5'-phosphoribosylamino)uracil + Ammonia (R03459, EC 3.5.4.26). Catalysed by diaminohydroxyphosphoribosylaminopyrimidine deaminase / 5-amino-6-(5-phosphoribosylamino)uracil reductase: ribD (NITMOv2_3190).
3. 5-Amino-6-(5'-phosphoribosylamino)uracil <=> 5-Amino-6-(5'-phospho-D-ribitylamino)uracil. 5-Amino-6-(5'-phospho-D-ribitylamino)uracil + NADP+ <=> 5-Amino-6-(5'-phosphoribosylamino)uracil + NADPH + H+ (R03458, EC 1.1.1.193). Catalysed by diaminohydroxyphosphoribosylaminopyrimidine deaminase / 5-amino-6-(5-phosphoribosylamino)uracil reductase: ribD.
4. 5-Amino-6-(5'-phospho-D-ribitylamino)uracil <=> 5-Amino-6-(1-D-ribitylamino)uracil. Reaction R07280. No gene is listed for this step.
5. New starting compound: D-Ribulose 5-phosphate <=> L-3,4-Dihydroxybutan-2-one 4-phosphate. D-Ribulose 5-phosphate <=> L-3,4-Dihydroxybutan-2-one 4-phosphate + Formate (R07281, EC 4.1.99.12). Catalysed by 3,4-dihydroxy 2-butanone 4-phosphate synthase / GTP cyclohydrolase II: ribBA.
6. 5-Amino-6-(1-D-ribitylamino)uracil + L-3,4-Dihydroxybutan-2-one 4-phosphate <=> 6,7-Dimethyl-8-(D-ribityl)lumazine. 5-Amino-6-(1-D-ribitylamino)uracil + L-3,4-Dihydroxybutan-2-one 4-phosphate <=> 6,7-Dimethyl-8-(D-ribityl)lumazine + 2 H2O + Orthophosphate (R04457, EC 2.5.1.78). Catalysed by 6,7-dimethyl-8-ribityllumazine synthase: ribE (NITMOv2_1298).
7. 6,7-Dimethyl-8-(D-ribityl)lumazine <=> Riboflavin. 2 6,7-Dimethyl-8-(D-ribityl)lumazine <=> Riboflavin + 5-Amino-6-(1-D-ribitylamino)uracil (R00066, EC 2.5.1.9). Catalysed by riboflavin synthase: ribE (NITMOv2_3185).
8. Riboflavin <=> FMN. ATP + Riboflavin <=> ADP + FMN (R00549, EC 2.7.1.26). Catalysed by riboflavin kinase / FMN adenylyltransferase: ribF (NITMOv2_1777).
9. FMN <=> FAD. ATP + FMN <=> Diphosphate + FAD (R00161, EC 2.7.7.2). Catalysed by riboflavin kinase / FMN adenylyltransferase: ribF.

[Deoxyribonucleotide biosynthesis, ADP/GDP/CDP/UDP => dATP/dGTP/dCTP/dUTP (module M00053, partly present)]
1. ADP <=> dADP. dADP + Thioredoxin disulfide + H2O <=> Thioredoxin + ADP (R02017, EC 1.17.4.1). Catalysed by ribonucleoside-diphosphate reductase alpha chain: nrdZ (NITMOv2_1430), NITMOv2_1557, nrdJ (NITMOv2_2304), NITMOv2_3144.
2. dADP <=> dATP. ATP + dADP <=> ADP + dATP (R01137, EC 2.7.4.6). Catalysed by nucleoside-diphosphate kinase: ndk.
